Pathway: Alanine, aspartate and glutamate metabolism - Thermus thermophilus SG0.5JP17-16
KEGG pathway tts00250
Organism: Thermus thermophilus SG0.5JP17-16 (Prokaryotes > Bacteria > Deinococcota > Thermus)
Projected from a reference pathway through KEGG orthologs, so not all of it need apply to this organism.
Class: Metabolism > Amino acid metabolism

GABA (gamma-Aminobutyrate) shunt (module M00027, partly present)
(1) L-Glutamate => 4-Aminobutanoate. Reaction R00261. No gene is listed for this step.
(2) 4-Aminobutanoate <=> Succinate semialdehyde. 4-Aminobutanoate + 2-Oxoglutarate <=> Succinate semialdehyde + L-Glutamate (R01648, EC 2.6.1.19). Catalysed by 4-aminobutyrate aminotransferase: Ththe16_0867.
(3) Succinate semialdehyde => Succinate. Succinate semialdehyde + NAD+ + H2O <=> Succinate + NADH + H+ (R00713, EC 1.2.1.16). Catalysed by succinate-semialdehyde dehydrogenase / glutarate-semialdehyde dehydrogenase: Ththe16_1013. Alternatively: Succinate semialdehyde + NADP+ + H2O <=> Succinate + NADPH + H+ (R00714, EC 1.2.1.16, 1.2.1.79). Catalysed by succinate-semialdehyde dehydrogenase / glutarate-semialdehyde dehydrogenase: Ththe16_1013.

Further reactions
* L-Glutamate <=> Ammonia + 2-Oxoglutarate. L-Glutamate + NAD+ + H2O <=> 2-Oxoglutarate + Ammonia + NADH + H+ (R00243, EC 1.4.1.3). Catalysed by glutamate dehydrogenase (NAD(P)+): Ththe16_1594, Ththe16_1595.
* L-Glutamate <=> Ammonia + 2-Oxoglutarate. L-Glutamate + NADP+ + H2O <=> 2-Oxoglutarate + Ammonia + NADPH + H+ (R00248, EC 1.4.1.13, 1.4.1.3). Catalysed by glutamate dehydrogenase (NAD(P)+): Ththe16_1594, Ththe16_1595; glutamate synthase (NADPH) large chain: Ththe16_1480.
* L-Glutamine + 2-Oxoglutarate => L-Glutamate. 2 L-Glutamate + NADP+ <=> L-Glutamine + 2-Oxoglutarate + NADPH + H+ (R00114, EC 1.4.1.13). Catalysed by glutamate synthase (NADPH) large chain: Ththe16_1480.
* L-Glutamate => L-Glutamine. ATP + L-Glutamate + Ammonia <=> ADP + Orthophosphate + L-Glutamine (R00253, EC 6.3.1.2). Catalysed by glutamine synthetase: Ththe16_1341.
* L-Glutamine => Ammonia + L-Glutamate. L-Glutamine + H2O <=> L-Glutamate + Ammonia (R00256, EC 3.5.1.2, 6.3.5.5). Catalysed by carbamoyl-phosphate synthase large subunit: Ththe16_0618; carbamoyl-phosphate synthase small subunit: Ththe16_0104; phosphoribosylformylglycinamidine synthase subunit PurQ / glutaminase: Ththe16_1538.
* L-Glutamine => Carbamoyl phosphate. 2 ATP + L-Glutamine + HCO3- + H2O <=> 2 ADP + Orthophosphate + L-Glutamate + Carbamoyl phosphate (R00575, EC 6.3.5.5). Catalysed by carbamoyl-phosphate synthase large subunit: Ththe16_0618; carbamoyl-phosphate synthase small subunit: Ththe16_0104.
* L-Glutamine => D-Glucosamine 6-phosphate. L-Glutamine + D-Fructose 6-phosphate <=> L-Glutamate + D-Glucosamine 6-phosphate (R00768, EC 2.6.1.16). Catalysed by glutamine---fructose-6-phosphate transaminase (isomerizing): glmS1 (Ththe16_1450), Ththe16_1897.
* L-Glutamine => 5-Phosphoribosylamine. 5-Phosphoribosylamine + Diphosphate + L-Glutamate <=> L-Glutamine + 5-Phospho-alpha-D-ribose 1-diphosphate + H2O (R01072, EC 2.4.2.14). Catalysed by amidophosphoribosyltransferase: Ththe16_1541.
* (S)-1-Pyrroline-5-carboxylate <=> L-Glutamate. (S)-1-Pyrroline-5-carboxylate + NAD+ + 2 H2O <=> L-Glutamate + NADH + H+ (R00707, EC 1.2.1.88). Catalysed by 1-pyrroline-5-carboxylate dehydrogenase: Ththe16_1596.
* (S)-1-Pyrroline-5-carboxylate <=> L-Glutamate. (S)-1-Pyrroline-5-carboxylate + NADP+ + 2 H2O <=> L-Glutamate + NADPH + H+ (R00708, EC 1.2.1.88). Catalysed by 1-pyrroline-5-carboxylate dehydrogenase: Ththe16_1596.
* Pyruvate => L-Alanine. L-Alanine + NAD+ + H2O <=> Pyruvate + Ammonia + NADH + H+ (R00396, EC 1.4.1.1). Catalysed by alanine dehydrogenase: Ththe16_1458.
* L-Alanine => Pyruvate. L-Alanine + Glyoxylate <=> Pyruvate + Glycine (R00369, EC 2.6.1.44). Catalysed by alanine-glyoxylate transaminase / serine-glyoxylate transaminase / serine-pyruvate transaminase: Ththe16_0216.
* L-Aspartate <=> Oxaloacetate. L-Aspartate + 2-Oxoglutarate <=> Oxaloacetate + L-Glutamate (R00355, EC 2.6.1.1). Catalysed by aspartate aminotransferase: Ththe16_0341.
* L-Aspartate => Oxaloacetate. L-Aspartate + H2O + Oxygen <=> Oxaloacetate + Ammonia + Hydrogen peroxide (R00357, EC 1.4.3.16). Catalysed by L-aspartate oxidase: Ththe16_1001.
* L-Aspartate => N6-(1,2-Dicarboxyethyl)-AMP. GTP + IMP + L-Aspartate <=> GDP + Orthophosphate + N6-(1,2-Dicarboxyethyl)-AMP (R01135, EC 6.3.4.4). Catalysed by adenylosuccinate synthase: Ththe16_0169.
* N6-(1,2-Dicarboxyethyl)-AMP => Fumarate. N6-(1,2-Dicarboxyethyl)-AMP <=> Fumarate + AMP (R01083, EC 4.3.2.2). Catalysed by adenylosuccinate lyase: Ththe16_1533.
* L-Aspartate => N-Carbamoyl-L-aspartate. Carbamoyl phosphate + L-Aspartate <=> Orthophosphate + N-Carbamoyl-L-aspartate (R01397, EC 2.1.3.2). Catalysed by aspartate carbamoyltransferase catalytic subunit: Ththe16_0784.
* L-Aspartate => N-(L-Arginino)succinate. ATP + L-Citrulline + L-Aspartate <=> AMP + Diphosphate + N-(L-Arginino)succinate (R01954, EC 6.3.4.5). Catalysed by argininosuccinate synthase: Ththe16_0099.
* N-(L-Arginino)succinate => Fumarate. N-(L-Arginino)succinate <=> Fumarate + L-Arginine (R01086, EC 4.3.2.1). Catalysed by argininosuccinate lyase: Ththe16_0100.
